One subsystem of SRR9222236.asm1 (Gibbons-Lab/2021_microbiome_course_data), a genome-scale metabolic model of an organism or community that the file does not name: 5 reactions and 10 genes.
The model file names no subsystems; reactions are grouped by the subsystem or pathway that their identifiers have in BiGG, VMH, KEGG or MetaCyc, so a group may be only a fragment of its pathway.

1. Aminoacetone:oxygen oxidoreductase(deaminating)(flavin-containing), EC 1.4.3.21, 1.4.3.4, 1.4.3.6
   Aminoacetone + H2O + O2 -> Hydrogen peroxide + Methylglyoxal + Ammonium  (cytosol)
   Rhea 28186, 28187; KEGG R02529; MetaNetX MNXR95149

2. Aldose reductase (methylglyoxal), EC 1.1.1.-
   H+ + Methylglyoxal + NADPH -> Acetol cytosol + NADP+  (cytosol)
   Genes: k79_101_3 or k79_17_57 or k79_39_27 or k79_68_102 or k79_70_17 or k79_70_20 or k79_99_17
   Rhea 27986, 27987; KEGG R02528; MetaNetX MNXR95788

3. D-Lactaldehyde:NAD+ 1-oxidoreductase, EC 1.1.1.78, 1.1.1.79
   H+ + Methylglyoxal + NADH -> D-Lactaldehyde + NAD+  (cytosol)
   Genes: k79_133_32 or k79_68_102
   Rhea 24528, 24529; KEGG R02527; MetaNetX MNXR101008

4. Lacaldehyde reductase (R-propane-1,2-diol forming), EC 1.1.1.77
   H+ + D-Lactaldehyde + NADH <-> (R)-Propane-1,2-diol + NAD+  (cytosol)
   Genes: k79_23_55 or k79_68_102
   Rhea 23872, 23873; KEGG R03080; MetaNetX MNXR95713

5. Methylglyoxal synthase, EC 4.2.3.3
   Dihydroxyacetone phosphate -> Methylglyoxal + Phosphate  (cytosol)
   Genes: k79_37_22 (can also be spontaneous)
   Rhea 17937, 17938; KEGG R01016; MetaNetX MNXR101551

Genes: k79_101_3, k79_17_57, k79_39_27, k79_68_102, k79_70_17, k79_70_20, k79_99_17, k79_133_32, k79_23_55, k79_37_22

Subsystem: Methylglyoxal Metabolism